Pentose and glucuronate interconversions in Bifidobacterium animalis lactis BB 12
Subsystem of AGORA2 Bifidobacterium animalis lactis BB 12, a genome-scale metabolic model of Bifidobacterium animalis lactis BB 12, version 2.01. It holds 6 reactions and 6 genes.

- L-arabinitol + NADP+ <=> L-arabinose + H+ + NADPH in the cytosol. L-arabinitol:NADP oxidoreductase (EC 1.1.1.21), encoded by 552531.5.peg.1198.
- L-arabinose <=> L-Ribulose in the cytosol. L-arabinose isomerase (EC 5.3.1.4), encoded by 552531.5.peg.559.
- L-Ribulose 5-phosphate <=> L-Xylulose 5-phosphate in the cytosol. L-ribulose-5-phosphate 3-epimerase (EC 5.1.3.22, 5.-.-.-), encoded by 552531.3.1282_38.peg.
- L-Ribulose 5-phosphate <=> D-xylulose 5-phosphate(2-) in the cytosol. L-ribulose-phosphate 4-epimerase (EC 5.1.3.4), encoded by 552531.5.peg.558.
- H2O + 2 NAD+ + UDPglucose <=> 3 H+ + 2 NADH + UDP-D-glucuronate in the cytosol. UDPglucoseNAD+ oxidoreductase (EC 1.1.1.22), encoded by 552531.5.peg.264.
- aldehydo-D-xylose <=> D-xylulose in the cytosol. xylose isomerase (EC 5.3.1.5), encoded by 552531.5.peg.1014.